One subsystem of Model Exported from COBRA Toolbox (sybirg/S12_gem), a genome-scale metabolic model of an organism or community that the file does not name: 3 reactions and 5 genes.

reaction | equation | compartment | EC | gene rule | PMID
alcohol dehydrogenase;ethanol dehydrogenase;NAD-dependent alcohol dehydrogenase;ethanol:NAD+ oxidoreductase | ethanol + NAD+ ⇌ acetaldehyde + NADH + H+ | unknownCompartment1 | - | RPPX_RS25790 | -
acetaldehyde dehydrogenase;acetaldehyde dehydrogenase (NAD+) | acetaldehyde + NAD+ + H2O → acetate + NADH + 2 H+ | unknownCompartment1 | - | RPPX_RS06480 or RPPX_RS24505 | -
acetyl-coA synthetase;acetate:CoA ligase (AMP-forming);acetyl CoA synthetase;acetyl-CoA synthetase (AMP-forming) | acetate + ATP + CoA → acetyl-CoA + AMP + diphosphate | unknownCompartment1 | - | RPPX_RS02325 or RPPX_RS13500 | -

Genes: RPPX_RS25790, RPPX_RS02325, RPPX_RS13500, RPPX_RS06480, RPPX_RS24505

Subsystem: ethanol degradation II